Peptide metabolism in Homo sapiens (part 1 of 2)
Subsystem of blankName (saracardoso/Metabolic_Models), a genome-scale metabolic model of Homo sapiens. It holds 242 reactions.

1. Metabolism (Formation/Degradation) of AlaArgCys
   2 H2O + Alanyl-Arginyl-Cysteine → alanine + arginine + cysteine  (cytosol) Closed in the default model.

2. Metabolism (Formation/Degradation) of ArgAlaAla
   arginine + D-alanyl-D-alanine → H2O + Arginyl-Alanyl-Alanine  (cytosol) Closed in the default model.

3. Metabolism (Formation/Degradation) of ArgGlyGly
   arginine + Glycyl-Glycine → H2O + Arginyl-Glycyl-Glycine  (cytosol) Closed in the default model.

4. Metabolism (Formation/Degradation) of AlaArgGly
   2 H2O + Alanyl-Arginyl-Glycine → alanine + arginine + glycine  (cytosol) Closed in the default model.

5. Metabolism (Formation/Degradation) of AlaAsnLeu
   2 H2O + Alanyl-Asparaginyl-Leucine → alanine + asparagine + leucine  (cytosol) Closed in the default model.

6. Metabolism (Formation/Degradation) of AlaGlyLys
   2 H2O + Alanyl-Glycyl-Lysine → alanine + glycine + lysine  (cytosol) Closed in the default model.

7. Metabolism (Formation/Degradation) of AlaHisAla
   2 H2O + Alanyl-Histidyl-Alanine → 2 alanine + histidine  (cytosol) Closed in the default model.

8. Metabolism (Formation/Degradation) of AlaLysThr
   2 H2O + Alanyl-Lysine-Threonine → alanine + lysine + threonine  (cytosol) Closed in the default model.

9. Metabolism (Formation/Degradation) of ArgAlaPhe
   2 H2O + Arginyl-Alanine-Phenylalanine → alanine + arginine + phenylalanine  (cytosol) Closed in the default model.

10. Metabolism (Formation/Degradation) of ArgAlaThr
   2 H2O + Arginyl-Alanyl-Threonine → alanine + arginine + threonine  (cytosol) Closed in the default model.

11. Metabolism (Formation/Degradation) of ArgArg
   H2O + Arginyl-Arginine → 2 arginine  (cytosol) Closed in the default model.

12. Metabolism (Formation/Degradation) of ArgArgLys
   2 H2O + Arginyl-Arginyl-Lysine → 2 arginine + lysine  (cytosol) Closed in the default model.

13. Metabolism (Formation/Degradation) of ArgArgMet
   2 H2O + Arginyl-Arginyl-Metheonine → 2 arginine + methionine  (cytosol) Closed in the default model.

14. Metabolism (Formation/Degradation) of ArgCysGly
   2 H2O + Arginyl-Cystinyl-Glycine → arginine + cysteine + glycine  (cytosol) Closed in the default model.

15. Metabolism (Formation/Degradation) of ArgCysSer
   2 H2O + Arginyl-Cystinyl-Serine → arginine + cysteine + serine  (cytosol) Closed in the default model.

16. Metabolism (Formation/Degradation) of ArgGluGlu
   2 H2O + Arginyl-Glutamyl-Glutamate → arginine + 2 glutamate  (cytosol) Closed in the default model.

17. Metabolism (Formation/Degradation) of ArgGluPro
   2 H2O + Arginyl-Glutamyl-Proline → arginine + glutamate + proline  (cytosol) Closed in the default model.

18. Metabolism (Formation/Degradation) of ArgHisThr
   2 H2O + Arginyl-Histidyl-Threonine → arginine + histidine + threonine  (cytosol) Closed in the default model.

19. Metabolism (Formation/Degradation) of ArgLeuPhe
   2 H2O + Arginyl-Leucyl-Phenylalanine → arginine + leucine + phenylalanine  (cytosol) Closed in the default model.

20. Metabolism (Formation/Degradation) of ArgLysAsp
   2 H2O + Arginyl-Lysyl-Aspartate → arginine + aspartate + lysine  (cytosol) Closed in the default model.

21. Metabolism (Formation/Degradation) of ArgPheArg
   2 H2O + Arginyl-Phenylalanine-Arginine → 2 arginine + phenylalanine  (cytosol) Closed in the default model.

22. Metabolism (Formation/Degradation) of ArgProMet
   2 H2O + Arginyl-Prolyl-Methionine → arginine + methionine + proline  (cytosol) Closed in the default model.

23. Metabolism (Formation/Degradation) of ArgProThr
   2 H2O + Arginyl-Prolyl-Threonine → arginine + proline + threonine  (cytosol) Closed in the default model.

24. Metabolism (Formation/Degradation) of ArgSerSer
   2 H2O + Arginyl-Seryl-Serine → arginine + 2 serine  (cytosol) Closed in the default model.

25. Metabolism (Formation/Degradation) of ArgtyrVal
   2 H2O + Argtyrval → arginine + tyrosine + valine  (cytosol) Closed in the default model.

26. Metabolism (Formation/Degradation) of ArgValCys
   2 H2O + Arginyl-Valyl-Cysteine → arginine + cysteine + valine  (cytosol) Closed in the default model.

27. Metabolism (Formation/Degradation) of ArgValTrp
   2 H2O + Arginyl-Valyl-Tryptophan → arginine + tryptophan + valine  (cytosol) Closed in the default model.

28. Metabolism (Formation/Degradation) of TrpGlyLeu
   tryptophan + Glycylleucine → H2O + Tryptophanyl-Glycyl-Leucine  (cytosol) Closed in the default model.

29. Metabolism (Formation/Degradation) of TrpGlyPhe
   tryptophan + Glycyl-Phenylalanine → H2O + Tryptophanyl-Glycyl-Phenylalanine  (cytosol) Closed in the default model.

30. Metabolism (Formation/Degradation) of TrpProGly
   tryptophan + L-Prolinylglycine → H+ + H2O + Tryptophanyl-Prolyl-Glycine  (cytosol) Closed in the default model.

31. Metabolism (Formation/Degradation) of AsnAsnArg
   2 H2O + Asparaginyl-Asparaginyl-Arginine → arginine + 2 asparagine  (cytosol) Closed in the default model.

32. Metabolism (Formation/Degradation) of AsnCysCys
   2 H2O + Asparaginyl-Cysteinyl-Cysteine → asparagine + 2 cysteine  (cytosol) Closed in the default model.

33. Metabolism (Formation/Degradation) of AsnMetPro
   2 H2O + Asparaginyl-Methionyl-Proline → asparagine + methionine + proline  (cytosol) Closed in the default model.

34. Metabolism (Formation/Degradation) of AsnPheAsp
   2 H2O + Asparaginyl-Phenylalanyl-Aspartate → asparagine + aspartate + phenylalanine  (cytosol) Closed in the default model.

35. Metabolism (Formation/Degradation) of AsnPheCys
   2 H2O + Asparaginyl-Phenylalanyl-Cysteine → asparagine + cysteine + phenylalanine  (cytosol) Closed in the default model.

36. Metabolism (Formation/Degradation) of AsntyrGly
   2 H2O + Asparaginyl-Tyrosyl-Glycine → asparagine + glycine + tyrosine  (cytosol) Closed in the default model.

37. Metabolism (Formation/Degradation) of AsntyrPhe
   2 H2O + Asparaginyl-Tyrosyl-Phenylalanine → asparagine + phenylalanine + tyrosine  (cytosol) Closed in the default model.

38. Metabolism (Formation/Degradation) of AsntyrThr
   2 H2O + Asparaginyl-Tyrosyl-Threonine → asparagine + threonine + tyrosine  (cytosol) Closed in the default model.

39. Metabolism (Formation/Degradation) of AspAlaArg
   2 H2O + Asparaginyl-Alanyl-Arginine → alanine + arginine + aspartate  (cytosol) Closed in the default model.

40. Metabolism (Formation/Degradation) of AspAsnGlu
   2 H2O + Aspartyl-Asparaginyl-Glutamate → asparagine + aspartate + glutamate  (cytosol) Closed in the default model.

41. Metabolism (Formation/Degradation) of AspGlu
   H2O + Aspartyl-Glutamate → aspartate + glutamate  (cytosol) Closed in the default model.

42. Metabolism (Formation/Degradation) of AspGluPro
   2 H2O + Aspartyl-Glutamyl-Proline → aspartate + glutamate + proline  (cytosol) Closed in the default model.

43. Metabolism (Formation/Degradation) of AspGluTrp
   2 H2O + Aspartyl-Glutamyl-Tryptophan → aspartate + glutamate + tryptophan  (cytosol) Closed in the default model.

44. Metabolism (Formation/Degradation) of AspHisCys
   2 H2O + Aspartyl-Histidyl-Cysteine → aspartate + cysteine + histidine  (cytosol) Closed in the default model.

45. Metabolism (Formation/Degradation) of AspHisPro
   2 H2O + Aspartyl-Histidyl-Proline → aspartate + histidine + proline  (cytosol) Closed in the default model.

46. Metabolism (Formation/Degradation) of AspLysGlu
   2 H2O + Aspartyl-Lysyl-Glutamate → aspartate + glutamate + lysine  (cytosol) Closed in the default model.

47. Metabolism (Formation/Degradation) of AspLysHis
   2 H2O + Aspartyl-Lysyl-Histidine → aspartate + histidine + lysine  (cytosol) Closed in the default model.

48. Metabolism (Formation/Degradation) of AspMetAsp
   2 H2O + Aspartyl-Methionyl-Aspartate → 2 aspartate + methionine  (cytosol) Closed in the default model.

49. Metabolism (Formation/Degradation) of AspProLys
   2 H2O + Aspartyl-Prolyl-Lysine → aspartate + lysine + proline  (cytosol) Closed in the default model.

50. Metabolism (Formation/Degradation) of AspValAsn
   2 H2O + Aspartyl-Valyl-Asparagine → asparagine + aspartate + valine  (cytosol) Closed in the default model.

51. Metabolism (Formation/Degradation) of CysAsnMet
   2 H2O + Cystyl-Asparaginyl-Methionine → asparagine + cysteine + methionine  (cytosol) Closed in the default model.

52. Metabolism (Formation/Degradation) of CysAspPhe
   2 H2O + Cystyl-Aspartyl-Phenylalanine → aspartate + cysteine + phenylalanine  (cytosol) Closed in the default model.

53. Metabolism (Formation/Degradation) of CysCys
   H2O + Cystyl-Cysteine → 2 cysteine  (cytosol) Closed in the default model.

54. Metabolism (Formation/Degradation) of CysGlnMet
   2 H2O + Cystyl-Glutaminyl-Methionine → cysteine + glutamine + methionine  (cytosol) Closed in the default model.

55. Metabolism (Formation/Degradation) of CysGluHis
   2 H2O + Cystyl-Glutamyl-Histidine → cysteine + glutamate + histidine  (cytosol) Closed in the default model.

56. Metabolism (Formation/Degradation) of CysGluTrp
   2 H2O + Cystyl-Glutamyl-Tryptophan → cysteine + glutamate + tryptophan  (cytosol) Closed in the default model.

57. Metabolism (Formation/Degradation) of CysLeuThr
   2 H2O + Cystyl-Leucyl-Threonine → cysteine + leucine + threonine  (cytosol) Closed in the default model.

58. Metabolism (Formation/Degradation) of CysSerMet
   2 H2O + Cystyl-Seryl-Methionine → cysteine + methionine + serine  (cytosol) Closed in the default model.

59. Metabolism (Formation/Degradation) of CystyrAsn
   2 H2O + Cystyl-Tyrosyl-Asparagine → asparagine + cysteine + tyrosine  (cytosol) Closed in the default model.

60. Metabolism (Formation/Degradation) of GlnAsnGln
   2 H2O + Glutaminyl-Asparaginyl-Glutamine → asparagine + 2 glutamine  (cytosol) Closed in the default model.

61. Metabolism (Formation/Degradation) of GlnHisHis
   2 H2O + Glutaminyl-Histidyl-Histidine → glutamine + 2 histidine  (cytosol) Closed in the default model.

62. Metabolism (Formation/Degradation) of GlnHisLys
   2 H2O + Glutaminyl-Histidyl-Lysine → glutamine + histidine + lysine  (cytosol) Closed in the default model.

63. Metabolism (Formation/Degradation) of GlnLysLys
   2 H2O + Glutaminyl-Lysyl-Lysine → glutamine + 2 lysine  (cytosol) Closed in the default model.

64. Metabolism (Formation/Degradation) of GlnLysTrp
   2 H2O + Glutaminyl-Lysyl-Tryptophan → glutamine + lysine + tryptophan  (cytosol) Closed in the default model.

65. Metabolism (Formation/Degradation) of GlnProGlu
   2 H2O + Glutaminyl-Prolyl-Glutamate → glutamate + glutamine + proline  (cytosol) Closed in the default model.

66. Metabolism (Formation/Degradation) of GlnTrpGlu
   2 H2O + Glutaminyl-Tryptophanyl-Glutamate → glutamate + glutamine + tryptophan  (cytosol) Closed in the default model.

67. Metabolism (Formation/Degradation) of GlntyrLeu
   2 H2O + Glutaminyl-Tyrosyl-Leucine → glutamine + leucine + tyrosine  (cytosol) Closed in the default model.

68. Metabolism (Formation/Degradation) of GluArgLeu
   2 H2O + Glutaminyl-Arginyl-Leucine → arginine + glutamate + leucine  (cytosol) Closed in the default model.

69. Metabolism (Formation/Degradation) of GluAsnLeu
   2 H2O + Glutaminyl-Asparaginyl-Leucine → asparagine + glutamate + leucine  (cytosol) Closed in the default model.

70. Metabolism (Formation/Degradation) of GluGlu
   H2O + Glutamyl-Glutamate → 2 glutamate  (cytosol) Closed in the default model.

71. Metabolism (Formation/Degradation) of GluIleLys
   2 H2O + Glutamyl-Isoleucyl-Lysine → glutamate + isoleucine + lysine  (cytosol) Closed in the default model.

72. Metabolism (Formation/Degradation) of GluLeu
   H2O + Glutamyl-Leucine → glutamate + leucine  (cytosol) Closed in the default model.

73. Metabolism (Formation/Degradation) of GluMet
   H2O + Glutamyl-Methionine → glutamate + methionine  (cytosol) Closed in the default model.

74. Metabolism (Formation/Degradation) of GluMetHis
   2 H2O + Glutamyl-Methioninyl-Histidine → glutamate + histidine + methionine  (cytosol) Closed in the default model.

75. Metabolism (Formation/Degradation) of GluThr
   H2O + Glutamyl-Threonine → glutamate + threonine  (cytosol) Closed in the default model.

76. Metabolism (Formation/Degradation) of GluThrLys
   2 H2O + Glutamyl-Threonyl-Lysine → glutamate + lysine + threonine  (cytosol) Closed in the default model.

77. Metabolism (Formation/Degradation) of GluTrpAla
   2 H2O + Glutamyl-Tryptophanyl-Alanine → alanine + glutamate + tryptophan  (cytosol) Closed in the default model.

78. Metabolism (Formation/Degradation) of GlyHisAsn
   2 H2O + Glycyl-Histidyl-Asparagine → asparagine + glycine + histidine  (cytosol) Closed in the default model.

79. Metabolism (Formation/Degradation) of GlyHisLys
   2 H2O + Glycyl-Histidyl-Lysine → glycine + histidine + lysine  (cytosol) Closed in the default model.

80. Metabolism (Formation/Degradation) of GlyLysCys
   2 H2O + Glycyl-Lysyl-Cysteine → cysteine + glycine + lysine  (cytosol) Closed in the default model.

81. Metabolism (Formation/Degradation) of GlyLysPhe
   2 H2O + Glycyl-Lysyl-Phenylalanine → glycine + lysine + phenylalanine  (cytosol) Closed in the default model.

82. Metabolism (Formation/Degradation) of GlytyrLys
   2 H2O + Glycyl-Tyrosyl-Lysine → glycine + lysine + tyrosine  (cytosol) Closed in the default model.

83. Metabolism (Formation/Degradation) of GlyValHis
   2 H2O + Glycyl-Valyl-Histidine → glycine + histidine + valine  (cytosol) Closed in the default model.

84. Metabolism (Formation/Degradation) of HisArgCys
   2 H2O + Histidyl-Arginyl-Cysteine → arginine + cysteine + histidine  (cytosol) Closed in the default model.

85. Metabolism (Formation/Degradation) of HisArgSer
   2 H2O + Histidyl-Arginyl-Serine → arginine + histidine + serine  (cytosol) Closed in the default model.

86. Metabolism (Formation/Degradation) of HisAsp
   H2O + Histidyl-Aspartate → aspartate + histidine  (cytosol) Closed in the default model.

87. Metabolism (Formation/Degradation) of HisCysCys
   2 H2O + Histidyl-Cystyl-Cysteine → 2 cysteine + histidine  (cytosol) Closed in the default model.

88. Metabolism (Formation/Degradation) of HisGlnAla
   2 H2O + Histidyl-Glutaminyl-Alanine → alanine + glutamine + histidine  (cytosol) Closed in the default model.

89. Metabolism (Formation/Degradation) of HisGlu
   H2O + Histidyl-Glutamate → glutamate + histidine  (cytosol) Closed in the default model.

90. Metabolism (Formation/Degradation) of HisGluGln
   2 H2O + Histidyl-Glutamyl-Glutamine → glutamate + glutamine + histidine  (cytosol) Closed in the default model.

91. Metabolism (Formation/Degradation) of HisGlyLys
   2 H2O + Histidyl-Lysyl-Lysine → glycine + histidine + lysine  (cytosol) Closed in the default model.

92. Metabolism (Formation/Degradation) of HisHisLys
   2 H2O + Histidyl-Histidyl-Lysine → 2 histidine + lysine  (cytosol) Closed in the default model.

93. Metabolism (Formation/Degradation) of HisLysAla
   2 H2O + Histidyl-Lysyl-Alanine → alanine + histidine + lysine  (cytosol) Closed in the default model.

94. Metabolism (Formation/Degradation) of HisLysGlu
   2 H2O + Histidyl-Lysyl-Glutamate → glutamate + histidine + lysine  (cytosol) Closed in the default model.

95. Metabolism (Formation/Degradation) of HisLysIle
   2 H2O + Histidyl-Lysyl-Isoleucine → histidine + isoleucine + lysine  (cytosol) Closed in the default model.

96. Metabolism (Formation/Degradation) of HisLysThr
   2 H2O + Histidyl-Lysyl-Threonine → histidine + lysine + threonine  (cytosol) Closed in the default model.

97. Metabolism (Formation/Degradation) of HisLysVal
   2 H2O + Histidyl-Lysyl-Valine → histidine + lysine + valine  (cytosol) Closed in the default model.

98. Metabolism (Formation/Degradation) of HisMet
   H2O + Histidyl-Methionine → histidine + methionine  (cytosol) Closed in the default model.

99. Metabolism (Formation/Degradation) of HisMetGln
   2 H2O + Histidyl-Methionyl-Glutamine → glutamine + histidine + methionine  (cytosol) Closed in the default model.

100. Metabolism (Formation/Degradation) of HisPheArg
   2 H2O + Histidyl-Phenylalanyl-Arginine → arginine + histidine + phenylalanine  (cytosol) Closed in the default model.

101. Metabolism (Formation/Degradation) of HisProLys
   2 H2O + Histidyl-Prolyl-Lysine → histidine + lysine + proline  (cytosol) Closed in the default model.

102. Metabolism (Formation/Degradation) of HisTrpHis
   2 H2O + Histidyl-Tryptophanyl-Histidine → 2 histidine + tryptophan  (cytosol) Closed in the default model.

103. Metabolism (Formation/Degradation) of IleArgIle
   2 H2O + Isoleucyl-Arginyl-Isoleucine → arginine + 2 isoleucine  (cytosol) Closed in the default model.

104. Metabolism (Formation/Degradation) of IleAsnHis
   2 H2O + Isoleucyl-Asparaginyl-Histidine → asparagine + histidine + isoleucine  (cytosol) Closed in the default model.

105. Metabolism (Formation/Degradation) of IleAsp
   H2O + Isolecyl-Aspartate → aspartate + isoleucine  (cytosol) Closed in the default model.

106. Metabolism (Formation/Degradation) of IleGlnGlu
   2 H2O + Isolecyl-Glutaminyl-Glutamate → glutamate + glutamine + isoleucine  (cytosol) Closed in the default model.

107. Metabolism (Formation/Degradation) of IleGlyArg
   2 H2O + Isolecyl-Glycyl-Arginine → arginine + glycine + isoleucine  (cytosol) Closed in the default model.

108. Metabolism (Formation/Degradation) of IleProLys
   2 H2O + Isolecyl-Prolyl-Lysine → isoleucine + lysine + proline  (cytosol) Closed in the default model.

109. Metabolism (Formation/Degradation) of IleSerArg
   2 H2O + Isolecyl-Seryl-Arginine → arginine + isoleucine + serine  (cytosol) Closed in the default model.

110. Metabolism (Formation/Degradation) of IleTrptyr
   2 H2O + Isolecyl-Tryptophanyl-Tyrosine → isoleucine + tryptophan + tyrosine  (cytosol) Closed in the default model.

111. Metabolism (Formation/Degradation) of LeuAlaArg
   2 H2O + Leucyl-Alanyl-Arginine → alanine + arginine + leucine  (cytosol) Closed in the default model.

112. Metabolism (Formation/Degradation) of LeuAsnAsp
   2 H2O + Leucyl-Asparaginyl-Aspartate → asparagine + aspartate + leucine  (cytosol) Closed in the default model.

113. Metabolism (Formation/Degradation) of LeuAspLys
   2 H2O + Leucyl-Aspartyl-Lysine → aspartate + leucine + lysine  (cytosol) Closed in the default model.

114. Metabolism (Formation/Degradation) of LeuLeuTrp
   2 H2O + Leucyl-Leucyl-Tryptophan → 2 leucine + tryptophan  (cytosol) Closed in the default model.

115. Metabolism (Formation/Degradation) of LeuPro
   H2O + Leucyl-Proline → leucine + proline  (cytosol) Closed in the default model.

116. Metabolism (Formation/Degradation) of LeuProArg
   2 H2O + Leucyl-Prolyl-Arginine → arginine + leucine + proline  (cytosol) Closed in the default model.

117. Metabolism (Formation/Degradation) of LeuSerTrp
   2 H2O + Leucyl-Seryl-Tryptophan → leucine + serine + tryptophan  (cytosol) Closed in the default model.

118. Metabolism (Formation/Degradation) of LeuTrp
   H2O + Leucyl-Tryptophan → leucine + tryptophan  (cytosol) Closed in the default model.

119. Metabolism (Formation/Degradation) of LeuTrpArg
   2 H2O + Leucyl-Tryptophanyl-Arginine → arginine + leucine + tryptophan  (cytosol) Closed in the default model.

120. Metabolism (Formation/Degradation) of Leutyrtyr
   2 H2O + Leucyl-Tyrosyl-Tyrosine → leucine + 2 tyrosine  (cytosol) Closed in the default model.

121. Metabolism (Formation/Degradation) of LeuVal
   H2O + Leucyl-Valine → leucine + valine  (cytosol) Closed in the default model.

122. Metabolism (Formation/Degradation) of LysArgLeu
   H+ + 2 H2O + Lysyl-Arginyl-Leucine → arginine + leucine + lysine  (cytosol) Closed in the default model.

123. Metabolism (Formation/Degradation) of LysCysHis
   2 H2O + Lysyl-Cysteinyl-Histidine → cysteine + histidine + lysine  (cytosol) Closed in the default model.